Xylene degradation in Streptococcus pneumoniae serotype 4 (strain ATCC BAA-334 / TIGR4)
Subsystem of Path2Models BMID000000140443, a genome-scale metabolic model of Streptococcus pneumoniae serotype 4 (strain ATCC BAA-334 / TIGR4). It holds 2 reactions and 3 genes.
The model assigns no subsystems; reactions are grouped by the KEGG pathway of their KEGG reaction, so a group may be only a fragment of its pathway. Arrows are two-way because the pipeline did not curate directions.

- H(+) + NADH(2-) + acetyl-CoA(4-) <=> CoA + acetaldehyde + NAD(+) in the intracellular. acetaldehyde:NAD+ oxidoreductase (CoA-acetylating) (EC 1.2.1.10), encoded by SP_2026 or MetaCyc_GHGN_2071_MONOMER. KEGG R00228.
- 2-Hydroxy-5-methyl-cis,cis-muconate <=> 5-methyl-2-oxo-3-hexene-1,6-dioate in the intracellular. 2-Hydroxy-5-methyl-cis,cis-muconate 2-Oxo-5-methyl-cis-muconate isomerase (EC 5.3.2.-), encoded by SP_1017. KEGG R05389.